Metabolic pathways - Tenuifilum thalassicum (part 2 of 5)
KEGG pathway ttz01100
Organism: Tenuifilum thalassicum (Prokaryotes > Bacteria > Bacteroidota > Tenuifilum)
The steps and any description are KEGG's general ones. This genome's genes are matched to them by orthology.

## NAD biosynthesis, aspartate => quinolinate => NAD (module M00115, complete in this genome)
(2) Iminoaspartate <=> Quinolinate. Quinolinate + 2 H2O + Orthophosphate <=> Iminoaspartate + Glycerone phosphate (R04292, EC 2.5.1.72). Catalysed by quinolinate synthase: nadA (FHG85_00055).
(3) Quinolinate <=> Nicotinate D-ribonucleotide. Nicotinate D-ribonucleotide + Diphosphate + CO2 <=> Quinolinate + 5-Phospho-alpha-D-ribose 1-diphosphate (R03348, EC 2.4.2.19). Catalysed by nicotinate-nucleotide pyrophosphorylase (carboxylating): nadC (FHG85_10995).
(4) Nicotinate D-ribonucleotide <=> Deamino-NAD+. ATP + Nicotinate D-ribonucleotide <=> Diphosphate + Deamino-NAD+ (R03005, EC 2.7.7.18). Catalysed by nicotinate-nucleotide adenylyltransferase: FHG85_07560.
(5) Deamino-NAD+ <=> NAD+. ATP + Deamino-NAD+ + L-Glutamine + H2O <=> AMP + Diphosphate + NAD+ + L-Glutamate (R00257, EC 6.3.5.1). Catalysed by NAD+ synthase (glutamine-hydrolysing): FHG85_02885.

## Pentose phosphate pathway, non-oxidative phase, fructose-6P => ribose-5P (module M00007, complete in this genome)
(1) D-Fructose 6-phosphate + D-Glyceraldehyde 3-phosphate <=> D-Erythrose 4-phosphate + D-Xylulose 5-phosphate (R01067, EC 2.2.1.1). Catalysed by transketolase: FHG85_02120, FHG85_02125, FHG85_11660, FHG85_11670.
(2) D-Erythrose 4-phosphate + D-Fructose 6-phosphate <=> Sedoheptulose 7-phosphate + D-Glyceraldehyde 3-phosphate. Sedoheptulose 7-phosphate + D-Glyceraldehyde 3-phosphate <=> D-Erythrose 4-phosphate + D-Fructose 6-phosphate (R08575, EC 2.2.1.2). Catalysed by transaldolase: fsa (FHG85_04735).
(3) Sedoheptulose 7-phosphate + D-Glyceraldehyde 3-phosphate <=> D-Ribose 5-phosphate + D-Xylulose 5-phosphate (R01641, EC 2.2.1.1). Catalysed by transketolase: FHG85_02120, FHG85_02125, FHG85_11660, FHG85_11670.
(4) D-Xylulose 5-phosphate <=> D-Ribulose 5-phosphate. D-Ribulose 5-phosphate <=> D-Xylulose 5-phosphate (R01529, EC 5.1.3.1). Catalysed by ribulose-phosphate 3-epimerase: FHG85_08385, FHG85_10060.
(5) D-Ribulose 5-phosphate <=> D-Ribose 5-phosphate. D-Ribose 5-phosphate <=> D-Ribulose 5-phosphate (R01056, EC 5.3.1.6). Catalysed by ribose 5-phosphate isomerase B: rpiB (FHG85_12435).

## Coenzyme A biosynthesis, pantothenate => CoA (module M00120, complete in this genome)
(1) Pantothenate <=> D-4'-Phosphopantothenate. ATP + Pantothenate <=> ADP + D-4'-Phosphopantothenate (R03018, EC 2.7.1.33). Catalysed by type III pantothenate kinase: FHG85_02055.
(2) D-4'-Phosphopantothenate <=> (R)-4'-Phosphopantothenoyl-L-cysteine. CTP + D-4'-Phosphopantothenate + L-Cysteine <=> CMP + Diphosphate + (R)-4'-Phosphopantothenoyl-L-cysteine (R04231, EC 6.3.2.5). Catalysed by phosphopantothenoylcysteine decarboxylase / phosphopantothenate---cysteine ligase: coaBC (FHG85_04590).
(3) (R)-4'-Phosphopantothenoyl-L-cysteine <=> Pantetheine 4'-phosphate. (R)-4'-Phosphopantothenoyl-L-cysteine <=> Pantetheine 4'-phosphate + CO2 (R03269, EC 4.1.1.36). Catalysed by phosphopantothenoylcysteine decarboxylase / phosphopantothenate---cysteine ligase: coaBC.
(4) Pantetheine 4'-phosphate <=> Dephospho-CoA. ATP + Pantetheine 4'-phosphate <=> Diphosphate + Dephospho-CoA (R03035, EC 2.7.7.3). Catalysed by pantetheine-phosphate adenylyltransferase: coaD (FHG85_02625).
(5) Dephospho-CoA <=> CoA. ATP + Dephospho-CoA <=> ADP + CoA (R00130, EC 2.7.1.24). Catalysed by dephospho-CoA kinase: FHG85_07470.

## Thiamine biosynthesis, archaea, AIR (+ NAD+) => TMP/TPP (module M00896, complete in this genome)
(1) Glycine + NAD+ <=> ADP-5-ethyl-4-methylthiazole-2-carboxylate. NAD+ + Glycine + Hydrogen sulfide <=> Nicotinamide + ADP-5-ethyl-4-methylthiazole-2-carboxylate + 3 H2O (R12026, EC 2.4.2.59). Catalysed by sulfide-dependent adenosine diphosphate thiazole synthase: FHG85_07515.
(2) ADP-5-ethyl-4-methylthiazole-2-carboxylate <=> 2-(2-Carboxy-4-methylthiazol-5-yl)ethyl phosphate. Reaction R10711. No gene is listed for this step.
(3) New starting compound: Aminoimidazole ribotide <=> 4-Amino-2-methyl-5-(phosphooxymethyl)pyrimidine. Aminoimidazole ribotide + S-Adenosyl-L-methionine <=> 4-Amino-2-methyl-5-(phosphooxymethyl)pyrimidine + 5'-Deoxyadenosine + L-Methionine + Formate + CO (R03472, EC 4.1.99.17). Catalysed by phosphomethylpyrimidine synthase: thiC (FHG85_07525).
(4) 4-Amino-2-methyl-5-(phosphooxymethyl)pyrimidine <=> 4-Amino-5-hydroxymethyl-2-methylpyrimidine diphosphate. ATP + 4-Amino-2-methyl-5-(phosphooxymethyl)pyrimidine <=> ADP + 4-Amino-5-hydroxymethyl-2-methylpyrimidine diphosphate (R04509, EC 2.7.4.7). Catalysed by hydroxymethylpyrimidine/phosphomethylpyrimidine kinase: FHG85_07530.
(5) 4-Amino-5-hydroxymethyl-2-methylpyrimidine diphosphate + 2-(2-Carboxy-4-methylthiazol-5-yl)ethyl phosphate <=> Thiamin monophosphate. 4-Amino-5-hydroxymethyl-2-methylpyrimidine diphosphate + 2-(2-Carboxy-4-methylthiazol-5-yl)ethyl phosphate <=> Thiamin monophosphate + Diphosphate + CO2 (R10712, EC 2.5.1.3). Catalysed by thiamine-phosphate pyrophosphorylase: thiE (FHG85_07520).
(6) Thiamin monophosphate <=> Thiamin diphosphate. ATP + Thiamin monophosphate <=> ADP + Thiamin diphosphate (R00617, EC 2.7.4.16). Catalysed by thiamine-monophosphate kinase: thiL (FHG85_01925).

## UDP-ManNAc3NAcA biosynthesis, UDP-GlcNAc => UDP-ManNAc3NAcA (module M01035, complete in this genome)
(1) UDP-N-acetyl-alpha-D-glucosamine <=> UDP-N-acetyl-2-amino-2-deoxy-D-glucuronate. UDP-N-acetyl-alpha-D-glucosamine + 2 NAD+ + H2O <=> UDP-N-acetyl-2-amino-2-deoxy-D-glucuronate + 2 NADH + 2 H+ (R00421, EC 1.1.1.136). Catalysed by UDP-N-acetyl-D-glucosamine/UDP-N-acetyl-D-galactosamine dehydrogenase: FHG85_08185.
(2) UDP-N-acetyl-2-amino-2-deoxy-D-glucuronate <=> UDP-2-acetamido-2-deoxy-alpha-D-ribo-hex-3-uluronate. UDP-N-acetyl-2-amino-2-deoxy-D-glucuronate + NAD+ <=> UDP-2-acetamido-2-deoxy-alpha-D-ribo-hex-3-uluronate + NADH + H+ (R10140, EC 1.1.1.335). Catalysed by UDP-N-acetyl-2-amino-2-deoxyglucuronate dehydrogenase: FHG85_08190.
(3) UDP-2-acetamido-2-deoxy-alpha-D-ribo-hex-3-uluronate <=> UDP-2-acetamido-3-amino-2,3-dideoxy-alpha-D-glucuronate. UDP-2-acetamido-2-deoxy-alpha-D-ribo-hex-3-uluronate + L-Glutamate <=> UDP-2-acetamido-3-amino-2,3-dideoxy-alpha-D-glucuronate + 2-Oxoglutarate (R10141, EC 2.6.1.98). Catalysed by UDP-2-acetamido-2-deoxy-ribo-hexuluronate aminotransferase: FHG85_08200.
(4) UDP-2-acetamido-3-amino-2,3-dideoxy-alpha-D-glucuronate <=> UDP-2,3-diacetamido-2,3-dideoxy-alpha-D-glucuronate. Acetyl-CoA + UDP-2-acetamido-3-amino-2,3-dideoxy-alpha-D-glucuronate <=> CoA + UDP-2,3-diacetamido-2,3-dideoxy-alpha-D-glucuronate (R10100, EC 2.3.1.201). Catalysed by UDP-2-acetamido-3-amino-2,3-dideoxy-glucuronate N-acetyltransferase: FHG85_08195.
(5) UDP-2,3-diacetamido-2,3-dideoxy-alpha-D-glucuronate <=> UDP-2,3-diacetamido-2,3-dideoxy-alpha-D-mannuronate (R09600, EC 5.1.3.23). Catalysed by UDP-GlcNAc3NAcA epimerase: FHG85_09800.

## Adenine ribonucleotide biosynthesis, IMP => ADP,ATP (module M00049, complete in this genome)
(1) IMP <=> N6-(1,2-Dicarboxyethyl)-AMP. GTP + IMP + L-Aspartate <=> GDP + Orthophosphate + N6-(1,2-Dicarboxyethyl)-AMP (R01135, EC 6.3.4.4). Catalysed by adenylosuccinate synthase: FHG85_03795.
(2) N6-(1,2-Dicarboxyethyl)-AMP <=> AMP. N6-(1,2-Dicarboxyethyl)-AMP <=> Fumarate + AMP (R01083, EC 4.3.2.2). Catalysed by adenylosuccinate lyase: purB (FHG85_07750).
(3) AMP <=> ADP. ATP + AMP <=> 2 ADP (R00127, EC 2.7.4.3). Catalysed by adenylate kinase: FHG85_12100.
(4) ADP <=> ATP. ATP + NDP <=> ADP + Nucleoside triphosphate (R00331, EC 2.7.4.6). Catalysed by nucleoside-diphosphate kinase: FHG85_05785.

## CMP-KDO biosynthesis, ribulose-5P => CMP-KDO (module M00063, complete in this genome)
(1) D-Ribulose 5-phosphate <=> D-Arabinose 5-phosphate. D-Arabinose 5-phosphate <=> D-Ribulose 5-phosphate (R01530, EC 5.3.1.13). Catalysed by arabinose-5-phosphate isomerase: FHG85_08680.
(2) D-Arabinose 5-phosphate <=> 3-Deoxy-D-manno-octulosonate 8-phosphate. 3-Deoxy-D-manno-octulosonate 8-phosphate + Orthophosphate <=> Phosphoenolpyruvate + D-Arabinose 5-phosphate + H2O (R03254, EC 2.5.1.55). Catalysed by 2-dehydro-3-deoxyphosphooctonate aldolase (KDO 8-P synthase): FHG85_06740.
(3) 3-Deoxy-D-manno-octulosonate 8-phosphate <=> 3-Deoxy-D-manno-octulosonate. 3-Deoxy-D-manno-octulosonate 8-phosphate + H2O <=> 3-Deoxy-D-manno-octulosonate + Orthophosphate (R03350, EC 3.1.3.45). Catalysed by 3-deoxy-D-manno-octulosonate 8-phosphate phosphatase (KDO 8-P phosphatase): FHG85_09275.
(4) 3-Deoxy-D-manno-octulosonate <=> CMP-3-deoxy-D-manno-octulosonate. CTP + 3-Deoxy-D-manno-octulosonate <=> Diphosphate + CMP-3-deoxy-D-manno-octulosonate (R03351, EC 2.7.7.38). Catalysed by 3-deoxy-manno-octulosonate cytidylyltransferase (CMP-KDO synthetase): kdsB (FHG85_12735).

## C1-unit interconversion, prokaryotes (module M00140, complete in this genome)
(1) Tetrahydrofolate <=> 5,10-Methylenetetrahydrofolate. 5,10-Methylenetetrahydrofolate + Glycine + H2O <=> Tetrahydrofolate + L-Serine (R00945, EC 2.1.2.1). Catalysed by glycine hydroxymethyltransferase: FHG85_03700.
(2) 5,10-Methylenetetrahydrofolate <=> 5,10-Methenyltetrahydrofolate. 5,10-Methylenetetrahydrofolate + NADP+ <=> 5,10-Methenyltetrahydrofolate + NADPH (R01220, EC 1.5.1.5). Catalysed by methylenetetrahydrofolate dehydrogenase (NADP+) / methenyltetrahydrofolate cyclohydrolase: folD (FHG85_07305).
(3) 5,10-Methenyltetrahydrofolate <=> 10-Formyltetrahydrofolate. 5,10-Methenyltetrahydrofolate + H2O <=> 10-Formyltetrahydrofolate + H+ (R01655, EC 3.5.4.9). Catalysed by methylenetetrahydrofolate dehydrogenase (NADP+) / methenyltetrahydrofolate cyclohydrolase: folD.
(4) 10-Formyltetrahydrofolate <=> Tetrahydrofolate. Tetrahydrofolate + Formate + ATP <=> ADP + Orthophosphate + 10-Formyltetrahydrofolate (R00943, EC 6.3.4.3). Catalysed by formate--tetrahydrofolate ligase: FHG85_03365.

## Isoleucine biosynthesis, pyruvate => 2-oxobutanoate (module M00535, complete in this genome)
(1) Pyruvate <=> (R)-2-Methylmalate. Acetyl-CoA + Pyruvate + H2O <=> (R)-2-Methylmalate + CoA (R07399, EC 2.3.3.21). Catalysed by (R)-citramalate synthase: FHG85_03545.
(2) (R)-2-Methylmalate <=> 2-Methylmaleate. (R)-2-Methylmalate <=> 2-Methylmaleate + H2O (R03896, EC 4.2.1.35). Catalysed by 3-isopropylmalate/(R)-2-methylmalate dehydratase large subunit: leuC (FHG85_03535); 3-isopropylmalate/(R)-2-methylmalate dehydratase small subunit: leuD (FHG85_03540).
(3) 2-Methylmaleate <=> D-erythro-3-Methylmalate. 2-Methylmaleate + H2O <=> D-erythro-3-Methylmalate (R03898, EC 4.2.1.35). Catalysed by 3-isopropylmalate/(R)-2-methylmalate dehydratase large subunit: leuC; 3-isopropylmalate/(R)-2-methylmalate dehydratase small subunit: leuD.
(4) D-erythro-3-Methylmalate <=> 2-Oxobutanoate. 2-Oxobutanoate + CO2 + NADH + H+ <=> D-erythro-3-Methylmalate + NAD+ (R00994, EC 1.1.1.85). Catalysed by 3-isopropylmalate dehydrogenase: FHG85_03550.

## Glycine cleavage system (module M00621, complete in this genome)
(1) Glycine + Lipoylprotein <=> [Protein]-S8-aminomethyldihydrolipoyllysine + CO2 (R03425, EC 1.4.4.2). Catalysed by glycine cleavage system P protein (glycine dehydrogenase): gcvP (FHG85_10405).
(2) [Protein]-S8-aminomethyldihydrolipoyllysine + Tetrahydrofolate <=> Dihydrolipoylprotein + 5,10-Methylenetetrahydrofolate + Ammonia (R04125, EC 2.1.2.10). Catalysed by glycine cleavage system T protein (aminomethyltransferase): gcvT (FHG85_09575).
(3) Dihydrolipoylprotein <=> Lipoylprotein. Dihydrolipoylprotein + NAD+ <=> Lipoylprotein + NADH + H+ (R03815, EC 1.8.1.4). Catalysed by dihydrolipoyl dehydrogenase: lpdA (FHG85_00320).
(4) From the substrate of step 2: Glycine + Tetrahydrofolate <=> Ammonia + 5,10-Methylenetetrahydrofolate. Glycine + Tetrahydrofolate + NAD+ <=> 5,10-Methylenetetrahydrofolate + Ammonia + CO2 + NADH + H+ (R01221, EC 1.4.1.27). Catalysed by glycine cleavage system P protein (glycine dehydrogenase): gcvP; dihydrolipoyl dehydrogenase: lpdA; glycine cleavage system T protein (aminomethyltransferase): gcvT; glycine cleavage system H protein: gcvH (FHG85_01920).

## Leucine biosynthesis, 2-oxoisovalerate => 2-oxoisocaproate (module M00432, complete in this genome)
(1) 3-Methyl-2-oxobutanoic acid + Acetyl-CoA <=> alpha-Isopropylmalate. alpha-Isopropylmalate + CoA <=> Acetyl-CoA + 3-Methyl-2-oxobutanoic acid + H2O (R01213, EC 2.3.3.13). Catalysed by 2-isopropylmalate synthase: FHG85_03530.
(2) alpha-Isopropylmalate => (2R,3S)-3-Isopropylmalate. alpha-Isopropylmalate <=> 2-Isopropylmaleate + H2O (R03968, EC 4.2.1.33). Catalysed by 3-isopropylmalate/(R)-2-methylmalate dehydratase large subunit: leuC; 3-isopropylmalate/(R)-2-methylmalate dehydratase small subunit: leuD. Then: (2R,3S)-3-Isopropylmalate <=> 2-Isopropylmaleate + H2O (R04001, EC 4.2.1.33). Catalysed by 3-isopropylmalate/(R)-2-methylmalate dehydratase large subunit: leuC; 3-isopropylmalate/(R)-2-methylmalate dehydratase small subunit: leuD.
(3) (2R,3S)-3-Isopropylmalate <=> 4-Methyl-2-oxopentanoate. (2R,3S)-3-Isopropylmalate + NAD+ <=> (2S)-2-Isopropyl-3-oxosuccinate + NADH + H+ (R04426, EC 1.1.1.85). Catalysed by 3-isopropylmalate dehydrogenase: FHG85_03550. Then: 4-Methyl-2-oxopentanoate + CO2 <=> (2S)-2-Isopropyl-3-oxosuccinate (R01652). Non-enzymatic.

## Pyruvate oxidation, pyruvate => acetyl-CoA (module M00307, complete in this genome)
(1) Pyruvate + Thiamin diphosphate => 2-(alpha-Hydroxyethyl)thiamine diphosphate. Pyruvate + Thiamin diphosphate <=> 2-(alpha-Hydroxyethyl)thiamine diphosphate + CO2 (R00014, EC 2.2.1.6). Catalysed by acetolactate synthase I/II/III large subunit: ilvB; acetolactate synthase I/III small subunit: ilvN.
(2) 2-(alpha-Hydroxyethyl)thiamine diphosphate + Enzyme N6-(lipoyl)lysine => [Dihydrolipoyllysine-residue acetyltransferase] S-acetyldihydrolipoyllysine + Thiamin diphosphate. Reaction R03270. No gene is listed for this step.
(3) [Dihydrolipoyllysine-residue acetyltransferase] S-acetyldihydrolipoyllysine => Acetyl-CoA + Enzyme N6-(dihydrolipoyl)lysine. Reaction R02569. No gene is listed for this step.
- Alternative to steps 1-3: Pyruvate <=> Acetyl-CoA. Pyruvate + CoA + NAD+ <=> Acetyl-CoA + CO2 + NADH + H+ (R00209, EC 1.2.1.104). Catalysed by dihydrolipoyl dehydrogenase: lpdA. Alternatively: 2 Reduced ferredoxin + Acetyl-CoA + CO2 + 2 H+ <=> 2 Oxidized ferredoxin + Pyruvate + CoA (R01196, EC 1.2.7.1, 1.2.7.11). Catalysed by pyruvate ferredoxin oxidoreductase delta subunit: FHG85_01890; 2-oxoglutarate/2-oxoacid ferredoxin oxidoreductase subunit alpha: FHG85_03405, FHG85_04820, vorB (FHG85_05960); 2-oxoglutarate/2-oxoacid ferredoxin oxidoreductase subunit beta: FHG85_03410, FHG85_04825, FHG85_05955; pyruvate-ferredoxin/flavodoxin oxidoreductase: nifJ (FHG85_10150). Alternatively: Pyruvate + CoA + Oxidized flavodoxin <=> Acetyl-CoA + CO2 + Reduced flavodoxin (R10866, EC 1.2.8.1). Catalysed by pyruvate-ferredoxin/flavodoxin oxidoreductase: nifJ.
(4) Enzyme N6-(dihydrolipoyl)lysine <=> Enzyme N6-(lipoyl)lysine. Enzyme N6-(dihydrolipoyl)lysine + NAD+ <=> Enzyme N6-(lipoyl)lysine + NADH + H+ (R07618, EC 1.8.1.4). Catalysed by dihydrolipoyl dehydrogenase: lpdA.

## dTDP-L-Rha biosynthesis, Glc-1P => dTDP-L-Rha (module M00793, complete in this genome)
(1) D-Glucose 1-phosphate <=> dTDP-glucose. dTTP + D-Glucose 1-phosphate <=> Diphosphate + dTDP-glucose (R02328, EC 2.7.7.24). Catalysed by glucose-1-phosphate thymidylyltransferase: rfbA (FHG85_07945).
(2) dTDP-glucose <=> dTDP-4-oxo-6-deoxy-D-glucose. dTDP-glucose <=> dTDP-4-oxo-6-deoxy-D-glucose + H2O (R06513, EC 4.2.1.46). Catalysed by dTDP-glucose 4,6-dehydratase: rfbB (FHG85_00615).
(3) dTDP-4-oxo-6-deoxy-D-glucose <=> dTDP-4-dehydro-beta-L-rhamnose (R06514, EC 5.1.3.13). Catalysed by dTDP-4-dehydrorhamnose 3,5-epimerase: rfbC (FHG85_07950).
(4) dTDP-4-dehydro-beta-L-rhamnose <=> dTDP-L-rhamnose. dTDP-L-rhamnose + NADP+ <=> dTDP-4-dehydro-beta-L-rhamnose + NADPH + H+ (R02777, EC 1.1.1.133). Catalysed by dTDP-4-dehydrorhamnose reductase: rfbD (FHG85_07955), FHG85_10355.

## Lipoic acid biosynthesis, plants and bacteria, octanoyl-ACP => dihydrolipoyl-E2/H (module M00881, complete in this genome)
(1) Octanoyl-[acp] <=> [Lipoyl-carrier protein E2]-N6-octanoyl-L-lysine. Octanoyl-[acp] + Lipoyl-carrier protein E2 <=> [Lipoyl-carrier protein E2]-N6-octanoyl-L-lysine + Acyl-carrier protein (R12427, EC 2.3.1.181). Catalysed by lipoyl(octanoyl) transferase: lipB (FHG85_01020).
(2) [Lipoyl-carrier protein E2]-N6-octanoyl-L-lysine <=> Enzyme N6-(dihydrolipoyl)lysine. [Lipoyl-carrier protein E2]-N6-octanoyl-L-lysine + [Fe-S] cluster scaffold protein carrying a [4Fe-4S]2+ cluster + 2 S-Adenosyl-L-methionine + 2 Reduced [2Fe-2S] ferredoxin + 8 H+ <=> Enzyme N6-(dihydrolipoyl)lysine + [Fe-S] cluster scaffold protein + 2 Hydrogen sulfide + 4 Fe2+ + 2 L-Methionine + 2 5'-Deoxyadenosine + 2 Oxidized [2Fe-2S] ferredoxin (R12423, EC 2.8.1.8). Catalysed by lipoyl synthase: lipA (FHG85_01015).
(3) From the substrate of step 1: Octanoyl-[acp] <=> [Glycine cleavage system H]-N6-octanoyl-L-lysine. Octanoyl-[acp] + Glycine cleavage system H <=> [Glycine cleavage system H]-N6-octanoyl-L-lysine + Acyl-carrier protein (R12428, EC 2.3.1.181). Catalysed by lipoyl(octanoyl) transferase: lipB.
(4) [Glycine cleavage system H]-N6-octanoyl-L-lysine <=> Dihydrolipoylprotein. [Glycine cleavage system H]-N6-octanoyl-L-lysine + [Fe-S] cluster scaffold protein carrying a [4Fe-4S]2+ cluster + 2 S-Adenosyl-L-methionine + 2 Reduced [2Fe-2S] ferredoxin + 8 H+ <=> Dihydrolipoylprotein + [Fe-S] cluster scaffold protein + 2 Hydrogen sulfide + 4 Fe2+ + 2 L-Methionine + 2 5'-Deoxyadenosine + 2 Oxidized [2Fe-2S] ferredoxin (R12424, EC 2.8.1.8). Catalysed by lipoyl synthase: lipA.

## UDP-L-FucNAc biosynthesis, UDP-GlcNAc => UDP-L-FucNAc (module M00923, complete in this genome)
(1) UDP-N-acetyl-alpha-D-glucosamine <=> UDP-2-acetamido-2,6-dideoxy-beta-L-arabino-hexos-4-ulose. UDP-N-acetyl-alpha-D-glucosamine <=> UDP-2-acetamido-2,6-dideoxy-beta-L-arabino-hexos-4-ulose + H2O (R09697, EC 4.2.1.115). Catalysed by UDP-N-acetylglucosamine 4,6-dehydratase: FHG85_00410.
(2) UDP-2-acetamido-2,6-dideoxy-beta-L-arabino-hexos-4-ulose <=> UDP-2-acetamido-2,6-dideoxy-beta-L-lyxo-4-hexulose (R12553, EC 1.1.1.367). Catalysed by UDP-2-acetamido-2,6-beta-L-arabino-hexul-4-ose reductase: FHG85_00420.
(3) UDP-2-acetamido-2,6-dideoxy-beta-L-lyxo-4-hexulose <=> UDP-2-acetamido-2,6-dideoxy-beta-L-talose. UDP-2-acetamido-2,6-dideoxy-beta-L-lyxo-4-hexulose + NADPH + H+ <=> UDP-2-acetamido-2,6-dideoxy-beta-L-talose + NADP+ (R12552, EC 1.1.1.367). Catalysed by UDP-2-acetamido-2,6-beta-L-arabino-hexul-4-ose reductase: FHG85_00420.
(4) UDP-2-acetamido-2,6-dideoxy-beta-L-talose <=> UDP-N-acetyl-beta-L-fucosamine (R10676, EC 5.1.3.28). Catalysed by UDP-N-acetyl-L-fucosamine synthase: FHG85_00425.

## Guanine ribonucleotide degradation, GMP => Urate (module M00959, complete in this genome)
(1) GMP <=> Guanosine. GMP + H2O <=> Guanosine + Orthophosphate (R01227, EC 3.1.3.5). Catalysed by 5'/3'-nucleotidase: surE.
(2) Guanosine <=> Guanine. Guanosine + Orthophosphate <=> Guanine + alpha-D-Ribose 1-phosphate (R02147, EC 2.4.2.1). Catalysed by purine-nucleoside phosphorylase: FHG85_00675; purine-nucleoside/S-methyl-5'-thioadenosine phosphorylase / adenosine deaminase: pgeF; purine/pyrimidine-nucleoside phosphorylase: FHG85_09700.
(3) Guanine <=> Xanthine. Guanine + H2O <=> Xanthine + Ammonia (R01676, EC 3.5.4.3). Catalysed by guanine deaminase: FHG85_03910.
(4) Xanthine <=> Urate. Reaction R02103 (FHG85_07265, FHG85_07270), as in step 7 of module M00958.

## C10-C20 isoprenoid biosynthesis, bacteria (module M00364, complete in this genome)
(1) Dimethylallyl diphosphate + Isopentenyl diphosphate <=> Geranyl diphosphate. Dimethylallyl diphosphate + Isopentenyl diphosphate <=> Diphosphate + Geranyl diphosphate (R01658, EC 2.5.1.1). Catalysed by geranylgeranyl diphosphate synthase, type II: FHG85_13045.
(2) Geranyl diphosphate + Isopentenyl diphosphate <=> trans,trans-Farnesyl diphosphate. Geranyl diphosphate + Isopentenyl diphosphate <=> Diphosphate + trans,trans-Farnesyl diphosphate (R02003, EC 2.5.1.10). Catalysed by geranylgeranyl diphosphate synthase, type II: FHG85_13045.
(3) trans,trans-Farnesyl diphosphate + Isopentenyl diphosphate <=> Geranylgeranyl diphosphate. trans,trans-Farnesyl diphosphate + Isopentenyl diphosphate <=> Diphosphate + Geranylgeranyl diphosphate (R02061, EC 2.5.1.29). Catalysed by geranylgeranyl diphosphate synthase, type II: FHG85_13045.

## Phosphatidylethanolamine (PE) biosynthesis, PA => PS => PE (module M00093, complete in this genome)
(1) Phosphatidate <=> CDP-diacylglycerol. CTP + Phosphatidate <=> Diphosphate + CDP-diacylglycerol (R01799, EC 2.7.7.41). Catalysed by phosphatidate cytidylyltransferase: FHG85_01470.
(2) CDP-diacylglycerol <=> Phosphatidylserine. CDP-diacylglycerol + L-Serine <=> CMP + Phosphatidylserine (R01800, EC 2.7.8.8). Catalysed by CDP-diacylglycerol---serine O-phosphatidyltransferase: FHG85_12085.
(3) Phosphatidylserine <=> Phosphatidylethanolamine. Phosphatidylserine <=> Phosphatidylethanolamine + CO2 (R02055, EC 4.1.1.65). Catalysed by phosphatidylserine decarboxylase: FHG85_00480, FHG85_01465.

## GDP-Man biosynthesis, Fru-6P => GDP-Man (module M01000, complete in this genome)
(1) D-Fructose 6-phosphate <=> D-Mannose 6-phosphate. D-Mannose 6-phosphate <=> D-Fructose 6-phosphate (R00772, EC 5.3.1.8). Catalysed by mannose-6-phosphate isomerase: FHG85_01625.
(2) D-Mannose 6-phosphate <=> D-Mannose 1-phosphate (R01818, EC 5.4.2.8). Catalysed by phosphomannomutase: FHG85_04540, glmM (FHG85_11120).
(3) D-Mannose 1-phosphate <=> GDP-mannose. GTP + D-Mannose 1-phosphate <=> Diphosphate + GDP-mannose (R00885, EC 2.7.7.13). Catalysed by mannose-1-phosphate guanylyltransferase: FHG85_00760.

## Cysteine biosynthesis, serine => cysteine (module M00021, complete in this genome)
(1) L-Serine <=> O-Acetyl-L-serine. L-Serine + Acetyl-CoA <=> O-Acetyl-L-serine + CoA (R00586, EC 2.3.1.30). Catalysed by serine O-acetyltransferase: FHG85_02260.
(2) O-Acetyl-L-serine + Hydrogen sulfide <=> L-Cysteine. O-Acetyl-L-serine + Hydrogen sulfide <=> L-Cysteine + Acetate (R00897, EC 2.5.1.47). Catalysed by cysteine synthase: cysK (FHG85_02265), FHG85_06345.

## Proline degradation, proline => glutamate (module M00970, complete in this genome)
(1) L-Proline <=> (S)-1-Pyrroline-5-carboxylate. L-Proline + Quinone <=> (S)-1-Pyrroline-5-carboxylate + Hydroquinone (R01253, EC 1.5.5.2). Catalysed by proline dehydrogenase: FHG85_02775, FHG85_03695.
(2) (S)-1-Pyrroline-5-carboxylate <=> L-Glutamate 5-semialdehyde. L-Glutamate 5-semialdehyde <=> (S)-1-Pyrroline-5-carboxylate + H2O (R03314). Non-enzymatic.
(3) L-Glutamate 5-semialdehyde <=> L-Glutamate. L-Glutamate 5-semialdehyde + NADP+ + H2O <=> L-Glutamate + NADPH + H+ (R13148, EC 1.2.1.88). Catalysed by 1-pyrroline-5-carboxylate dehydrogenase: pruA (FHG85_09185).

## GDP-L-Fuc biosynthesis, GDP-Man => GDP-L-Fuc (module M01016, complete in this genome)
(1) GDP-mannose <=> GDP-4-dehydro-6-deoxy-D-mannose. GDP-mannose <=> GDP-4-dehydro-6-deoxy-D-mannose + H2O (R00888, EC 4.2.1.47). Catalysed by GDPmannose 4,6-dehydratase: gmd (FHG85_08095).
(2) GDP-4-dehydro-6-deoxy-D-mannose <=> GDP-L-fucose. GDP-L-fucose + NADP+ <=> GDP-4-dehydro-6-deoxy-D-mannose + NADPH + H+ (R05692, EC 1.1.1.271). Catalysed by GDP-L-fucose synthase: FHG85_08090.

## UDP-GlcA/GalA biosynthesis, UDP-Glc => UDP-GlcA => UDP-GalA (module M00999, complete in this genome)
(1) UDP-glucose <=> UDP-glucuronate. UDP-glucose + H2O + 2 NAD+ <=> UDP-glucuronate + 2 NADH + 2 H+ (R00286, EC 1.1.1.22). Catalysed by UDPglucose 6-dehydrogenase: FHG85_08180.
(2) UDP-glucuronate <=> UDP-D-galacturonate (R01385, EC 5.1.3.6). Catalysed by UDP-glucuronate 4-epimerase: FHG85_08170.

## UDP-ManNAcA biosynthesis, UDP-GlcNAc => UDP-ManNAcA (module M01014, complete in this genome)
(1) UDP-N-acetyl-alpha-D-glucosamine <=> UDP-N-acetyl-D-mannosamine (R00420, EC 5.1.3.14). Catalysed by UDP-N-acetylglucosamine 2-epimerase (non-hydrolysing): FHG85_08160.
(2) UDP-N-acetyl-D-mannosamine <=> UDP-N-acetyl-D-mannosaminouronate. UDP-N-acetyl-D-mannosamine + 2 NAD+ + H2O <=> UDP-N-acetyl-D-mannosaminouronate + 2 NADH + 2 H+ (R03317, EC 1.1.1.336). Catalysed by UDP-N-acetyl-D-mannosaminuronic acid dehydrogenase: wecC (FHG85_08165).

## De novo purine biosynthesis, PRPP + glutamine => IMP (module M00048, partly present)
(1) 5-Phospho-alpha-D-ribose 1-diphosphate + L-Glutamine <=> 5-Phosphoribosylamine. 5-Phosphoribosylamine + Diphosphate + L-Glutamate <=> L-Glutamine + 5-Phospho-alpha-D-ribose 1-diphosphate + H2O (R01072, EC 2.4.2.14). Catalysed by amidophosphoribosyltransferase: FHG85_02115.
(2) 5-Phosphoribosylamine <=> 5'-Phosphoribosylglycinamide. ATP + 5-Phosphoribosylamine + Glycine <=> ADP + Orthophosphate + 5'-Phosphoribosylglycinamide (R04144, EC 6.3.4.13). Catalysed by phosphoribosylamine---glycine ligase: purD (FHG85_12550).
(3) 5'-Phosphoribosylglycinamide <=> 5'-Phosphoribosyl-N-formylglycinamide. 10-Formyltetrahydrofolate + 5'-Phosphoribosylglycinamide <=> Tetrahydrofolate + 5'-Phosphoribosyl-N-formylglycinamide (R04325, EC 2.1.2.2). Catalysed by phosphoribosylglycinamide formyltransferase 1: purN (FHG85_12750).
(4) 5'-Phosphoribosyl-N-formylglycinamide <=> 2-(Formamido)-N1-(5'-phosphoribosyl)acetamidine. ATP + 5'-Phosphoribosyl-N-formylglycinamide + L-Glutamine + H2O <=> ADP + Orthophosphate + 2-(Formamido)-N1-(5'-phosphoribosyl)acetamidine + L-Glutamate (R04463, EC 6.3.5.3). Catalysed by phosphoribosylformylglycinamidine synthase subunit PurS: purS (FHG85_12080); phosphoribosylformylglycinamidine synthase subunit PurQ / glutaminase: purQ (FHG85_01285); phosphoribosylformylglycinamidine synthase subunit PurL: purL (FHG85_04310).
(5) 2-(Formamido)-N1-(5'-phosphoribosyl)acetamidine <=> Aminoimidazole ribotide. ATP + 2-(Formamido)-N1-(5'-phosphoribosyl)acetamidine <=> ADP + Orthophosphate + Aminoimidazole ribotide (R04208, EC 6.3.3.1). Catalysed by phosphoribosylformylglycinamidine cyclo-ligase: FHG85_10310.
(6) Aminoimidazole ribotide <=> 5-Carboxyamino-1-(5-phospho-D-ribosyl)imidazole. Reaction R07404. No gene is listed for this step.
(7) 5-Carboxyamino-1-(5-phospho-D-ribosyl)imidazole <=> 1-(5-Phospho-D-ribosyl)-5-amino-4-imidazolecarboxylate (R07405, EC 5.4.99.18). Catalysed by 5-(carboxyamino)imidazole ribonucleotide mutase: FHG85_00370.
(8) 1-(5-Phospho-D-ribosyl)-5-amino-4-imidazolecarboxylate <=> 1-(5'-Phosphoribosyl)-5-amino-4-(N-succinocarboxamide)-imidazole. ATP + 1-(5-Phospho-D-ribosyl)-5-amino-4-imidazolecarboxylate + L-Aspartate <=> ADP + Orthophosphate + 1-(5'-Phosphoribosyl)-5-amino-4-(N-succinocarboxamide)-imidazole (R04591, EC 6.3.2.6). Catalysed by phosphoribosylaminoimidazole-succinocarboxamide synthase: FHG85_09120.
(9) 1-(5'-Phosphoribosyl)-5-amino-4-(N-succinocarboxamide)-imidazole <=> 1-(5'-Phosphoribosyl)-5-amino-4-imidazolecarboxamide. 1-(5'-Phosphoribosyl)-5-amino-4-(N-succinocarboxamide)-imidazole <=> Fumarate + 1-(5'-Phosphoribosyl)-5-amino-4-imidazolecarboxamide (R04559, EC 4.3.2.2). Catalysed by adenylosuccinate lyase: purB.
(10) 1-(5'-Phosphoribosyl)-5-amino-4-imidazolecarboxamide <=> 1-(5'-Phosphoribosyl)-5-formamido-4-imidazolecarboxamide. 10-Formyltetrahydrofolate + 1-(5'-Phosphoribosyl)-5-amino-4-imidazolecarboxamide <=> Tetrahydrofolate + 1-(5'-Phosphoribosyl)-5-formamido-4-imidazolecarboxamide (R04560, EC 2.1.2.3). Catalysed by phosphoribosylaminoimidazolecarboxamide formyltransferase / IMP cyclohydrolase: purH (FHG85_03075).
(11) 1-(5'-Phosphoribosyl)-5-formamido-4-imidazolecarboxamide <=> IMP. IMP + H2O <=> 1-(5'-Phosphoribosyl)-5-formamido-4-imidazolecarboxamide (R01127, EC 3.5.4.10). Catalysed by phosphoribosylaminoimidazolecarboxamide formyltransferase / IMP cyclohydrolase: purH.

## KDO2-lipid A biosynthesis, Raetz pathway, LpxL-LpxM type (module M00060, partly present)
(1) UDP-N-acetyl-alpha-D-glucosamine <=> UDP-3-O-(3-hydroxytetradecanoyl)-N-acetylglucosamine. (3R)-3-Hydroxytetradecanoyl-[acyl-carrier protein] + UDP-N-acetyl-alpha-D-glucosamine <=> Acyl-carrier protein + UDP-3-O-(3-hydroxytetradecanoyl)-N-acetylglucosamine (R04567, EC 2.3.1.129). Catalysed by UDP-N-acetylglucosamine acyltransferase: lpxA (FHG85_02465).
(2) UDP-3-O-(3-hydroxytetradecanoyl)-N-acetylglucosamine <=> UDP-3-O-(3-hydroxytetradecanoyl)-D-glucosamine. UDP-3-O-(3-hydroxytetradecanoyl)-N-acetylglucosamine + H2O <=> UDP-3-O-(3-hydroxytetradecanoyl)-D-glucosamine + Acetate (R04587, EC 3.5.1.108). Catalysed by UDP-3-O-[3-hydroxymyristoyl] N-acetylglucosamine deacetylase / 3-hydroxyacyl-[acyl-carrier-protein] dehydratase: FHG85_02470.
(3) UDP-3-O-(3-hydroxytetradecanoyl)-D-glucosamine <=> UDP-2,3-bis(3-hydroxytetradecanoyl)glucosamine. UDP-3-O-(3-hydroxytetradecanoyl)-D-glucosamine + (3R)-3-Hydroxytetradecanoyl-[acyl-carrier protein] <=> UDP-2,3-bis(3-hydroxytetradecanoyl)glucosamine + Acyl-carrier protein (R04550, EC 2.3.1.191). Catalysed by UDP-3-O-[3-hydroxymyristoyl] glucosamine N-acyltransferase: lpxD (FHG85_02475).
(4) UDP-2,3-bis(3-hydroxytetradecanoyl)glucosamine <=> Lipid X. UDP-2,3-bis(3-hydroxytetradecanoyl)glucosamine + H2O <=> UMP + Lipid X (R04549, EC 3.6.1.54). Catalysed by UDP-2,3-diacylglucosamine hydrolase: FHG85_03110.
(5) UDP-2,3-bis(3-hydroxytetradecanoyl)glucosamine + Lipid X <=> Lipid A disaccharide. UDP-2,3-bis(3-hydroxytetradecanoyl)glucosamine + Lipid X <=> UDP + Lipid A disaccharide (R04606, EC 2.4.1.182). Catalysed by lipid-A-disaccharide synthase: FHG85_07850.
(6) Lipid A disaccharide <=> 2,3,2'3'-Tetrakis(3-hydroxytetradecanoyl)-D-glucosaminyl-1,6-beta-D-glucosamine 1,4'-bisphosphate. ATP + Lipid A disaccharide <=> ADP + 2,3,2'3'-Tetrakis(3-hydroxytetradecanoyl)-D-glucosaminyl-1,6-beta-D-glucosamine 1,4'-bisphosphate (R04657, EC 2.7.1.130). Catalysed by tetraacyldisaccharide 4'-kinase: lpxK (FHG85_00670).
(7) 2,3,2'3'-Tetrakis(3-hydroxytetradecanoyl)-D-glucosaminyl-1,6-beta-D-glucosamine 1,4'-bisphosphate <=> 3-Deoxy-D-manno-octulosonyl-lipid IV(A). 2,3,2'3'-Tetrakis(3-hydroxytetradecanoyl)-D-glucosaminyl-1,6-beta-D-glucosamine 1,4'-bisphosphate + CMP-3-deoxy-D-manno-octulosonate <=> 3-Deoxy-D-manno-octulosonyl-lipid IV(A) + CMP (R04658, EC 2.4.99.12). Catalysed by 3-deoxy-D-manno-octulosonic-acid transferase: FHG85_02460.
(8) 3-Deoxy-D-manno-octulosonyl-lipid IV(A) <=> KDO2-lipid IVA. 3-Deoxy-D-manno-octulosonyl-lipid IV(A) + CMP-3-deoxy-D-manno-octulosonate <=> KDO2-lipid IVA + CMP (R05074, EC 2.4.99.13). Catalysed by 3-deoxy-D-manno-octulosonic-acid transferase: FHG85_02460.
(9) KDO2-lipid IVA <=> Lauroyl-KDO2-lipid IV(A). Dodecanoyl-[acyl-carrier protein] + KDO2-lipid IVA <=> Lauroyl-KDO2-lipid IV(A) + Acyl-carrier protein (R05146, EC 2.3.1.241). Catalysed by Kdo2-lipid IVA lauroyltransferase/acyltransferase: FHG85_04950, FHG85_08225.
(10) Lauroyl-KDO2-lipid IV(A) <=> KDO2-lipid A. Reaction R05075. No gene is listed for this step.

## Riboflavin biosynthesis, plants and bacteria, GTP => riboflavin/FMN/FAD (module M00125, partly present)
(1) GTP <=> 2,5-Diamino-6-(5-phospho-D-ribosylamino)pyrimidin-4(3H)-one. GTP + 4 H2O <=> Formate + 2,5-Diamino-6-(5-phospho-D-ribosylamino)pyrimidin-4(3H)-one + 2 Orthophosphate (R00425, EC 3.5.4.25). Catalysed by 3,4-dihydroxy 2-butanone 4-phosphate synthase / GTP cyclohydrolase II: FHG85_09920.
(2) 2,5-Diamino-6-(5-phospho-D-ribosylamino)pyrimidin-4(3H)-one <=> 5-Amino-6-(5'-phosphoribosylamino)uracil. 2,5-Diamino-6-(5-phospho-D-ribosylamino)pyrimidin-4(3H)-one + H2O <=> 5-Amino-6-(5'-phosphoribosylamino)uracil + Ammonia (R03459, EC 3.5.4.26). Catalysed by diaminohydroxyphosphoribosylaminopyrimidine deaminase / 5-amino-6-(5-phosphoribosylamino)uracil reductase: ribD (FHG85_08745).
(3) 5-Amino-6-(5'-phosphoribosylamino)uracil <=> 5-Amino-6-(5'-phospho-D-ribitylamino)uracil. 5-Amino-6-(5'-phospho-D-ribitylamino)uracil + NADP+ <=> 5-Amino-6-(5'-phosphoribosylamino)uracil + NADPH + H+ (R03458, EC 1.1.1.193). Catalysed by diaminohydroxyphosphoribosylaminopyrimidine deaminase / 5-amino-6-(5-phosphoribosylamino)uracil reductase: ribD.
(4) 5-Amino-6-(5'-phospho-D-ribitylamino)uracil <=> 5-Amino-6-(1-D-ribitylamino)uracil. Reaction R07280. No gene is listed for this step.
(5) New starting compound: D-Ribulose 5-phosphate <=> L-3,4-Dihydroxybutan-2-one 4-phosphate. D-Ribulose 5-phosphate <=> L-3,4-Dihydroxybutan-2-one 4-phosphate + Formate (R07281, EC 4.1.99.12). Catalysed by 3,4-dihydroxy 2-butanone 4-phosphate synthase / GTP cyclohydrolase II: FHG85_09920.
(6) 5-Amino-6-(1-D-ribitylamino)uracil + L-3,4-Dihydroxybutan-2-one 4-phosphate <=> 6,7-Dimethyl-8-(D-ribityl)lumazine. 5-Amino-6-(1-D-ribitylamino)uracil + L-3,4-Dihydroxybutan-2-one 4-phosphate <=> 6,7-Dimethyl-8-(D-ribityl)lumazine + 2 H2O + Orthophosphate (R04457, EC 2.5.1.78). Catalysed by 6,7-dimethyl-8-ribityllumazine synthase: FHG85_05885.
(7) 6,7-Dimethyl-8-(D-ribityl)lumazine <=> Riboflavin. 2 6,7-Dimethyl-8-(D-ribityl)lumazine <=> Riboflavin + 5-Amino-6-(1-D-ribitylamino)uracil (R00066, EC 2.5.1.9). Catalysed by riboflavin synthase: FHG85_01260.
(8) Riboflavin <=> FMN. ATP + Riboflavin <=> ADP + FMN (R00549, EC 2.7.1.26). Catalysed by riboflavin kinase / FMN adenylyltransferase: FHG85_03035, FHG85_08305.
(9) FMN <=> FAD. ATP + FMN <=> Diphosphate + FAD (R00161, EC 2.7.7.2). Catalysed by riboflavin kinase / FMN adenylyltransferase: FHG85_03035, FHG85_08305.

## Deoxyribonucleotide biosynthesis, ADP/GDP/CDP/UDP => dATP/dGTP/dCTP/dUTP (module M00053, partly present)
(1) ADP <=> dADP. dADP + Thioredoxin disulfide + H2O <=> Thioredoxin + ADP (R02017, EC 1.17.4.1). Catalysed by ribonucleoside-diphosphate reductase alpha chain: FHG85_11880.
(2) dADP <=> dATP. ATP + dADP <=> ADP + dATP (R01137, EC 2.7.4.6). Catalysed by nucleoside-diphosphate kinase: FHG85_05785.
(3) New starting compound: GDP <=> dGDP. dGDP + Thioredoxin disulfide + H2O <=> GDP + Thioredoxin (R02019, EC 1.17.4.1). Catalysed by ribonucleoside-diphosphate reductase alpha chain: FHG85_11880.
(4) dGDP <=> dGTP. ATP + dGDP <=> ADP + dGTP (R01857, EC 2.7.4.6). Catalysed by nucleoside-diphosphate kinase: FHG85_05785.
(5) New starting compound: CDP <=> dCDP. dCDP + Thioredoxin disulfide + H2O <=> Thioredoxin + CDP (R02024, EC 1.17.4.1). Catalysed by ribonucleoside-diphosphate reductase alpha chain: FHG85_11880.
(6) dCDP <=> dCTP. ATP + dCDP <=> ADP + dCTP (R02326, EC 2.7.4.6). Catalysed by nucleoside-diphosphate kinase: FHG85_05785.
(7) New starting compound: UDP <=> dUDP. dUDP + Thioredoxin disulfide + H2O <=> Thioredoxin + UDP (R02018, EC 1.17.4.1). Catalysed by ribonucleoside-diphosphate reductase alpha chain: FHG85_11880.
(8) dUDP <=> dUTP. ATP + dUDP <=> ADP + dUTP (R02331, EC 2.7.4.6). Catalysed by nucleoside-diphosphate kinase: FHG85_05785.
